GCA_051201525.1 (dienerlab/2026_strain_course): guanosine deoxyribonucleotides de novo biosynthesis II
Organism: an organism or community that the file does not name
21 reactions and 3 genes.

1. ATP:2'-deoxy-5-hydroxymethylcytidine-5'-diphosphate phosphotransferase, EC 2.7.4.6
   ATP + 2'-Deoxy-5-hydroxymethylcytidine-5'-diphosphate <=> ADP + 2'-Deoxy-5-hydroxymethylcytidine-5'-triphosphate  (cytosol)

2. ATP:UDP phosphotransferase, EC 2.7.4.6
   ATP + UDP <=> ADP + UTP  (cytosol)

3. Anaerobic Uridine desoxribonucleotide-triphosphate reductase, EC 1.1.98.6
   H+ + UTP + Formate => H2O + CO2 + dUTP  (cytosol)
   Genes: CP170812_1_2842

4. ATP:dUDP phosphotransferase, EC 2.7.4.6
   ATP + dUDP <=> ADP + dUTP  (cytosol)

5. ATP:GDP phosphotransferase, EC 2.7.4.6
   ATP + GDP <=> ADP + GTP  (cytosol)

6. ATP:nucleoside-diphosphate phosphotransferase, EC 2.7.4.6
   ATP + NDP <=> ADP + NTP  (cytosol)

7. ATP:CDP phosphotransferase, EC 2.7.4.6
   ATP + CDP <=> ADP + CTP  (cytosol)

8. Anaerobic Cytosine desoxribonucleotide-triphosphate reductase, EC 1.1.98.6
   H+ + Formate + CTP => H2O + CO2 + dCTP  (cytosol)
   Genes: CP170812_1_2842

9. ATP:dCDP phosphotransferase, EC 2.7.4.6
   ATP + dCDP <=> ADP + dCTP  (cytosol)

10. ATP:IDP phosphotransferase, EC 2.7.4.6
   ATP + IDP <=> ADP + ITP  (cytosol)

11. ATP:dTDP phosphotransferase, EC 2.7.4.6
   ATP + dTDP <=> ADP + TTP  (cytosol)

12. ATP:dIDP phosphotransferase, EC 2.7.4.6
   ATP + dIDP <=> ADP + dITP  (cytosol)

13. Anaerobic Adenosine desoxribonucleotide-triphosphate reductase, EC 1.1.98.6
   H+ + ATP + Formate => H2O + CO2 + dATP  (cytosol)
   Genes: CP170812_1_2842

14. ATP:dADP phosphotransferase, EC 2.7.4.6
   ATP + dADP <=> ADP + dATP  (cytosol)

15. Anaerobic Guanine desoxribonucleotide-triphosphate reductase, EC 1.1.98.6
   H+ + Formate + GTP => H2O + CO2 + dGTP  (cytosol)
   Genes: CP170812_1_2842

16. ATP:dGDP phosphotransferase, EC 2.7.4.6
   ATP + dGDP <=> ADP + dGTP  (cytosol)

17. 2'-Deoxyadenosine 5'-diphosphate:oxidized-thioredoxin 2'-oxidoreductase, EC 1.17.4.1
   ADP + trdrd => H2O + dADP + trdox  (cytosol)
   Genes: CP170812_1_1000 and CP170812_1_999

18. 2'-Deoxyribonucleoside diphosphate:oxidized-thioredoxin 2'-oxidoreductase, EC 1.17.4.1
   H2O + trdox + 2'-Deoxyribonucleoside diphosphate <=> trdrd + Ribonucleoside diphosphate  (cytosol)
   Genes: CP170812_1_1000 and CP170812_1_999

19. 2'-Deoxyguanosine 5'-diphosphate:oxidized-thioredoxin 2'-oxidoreductase, EC 1.17.4.1
   GDP + trdrd => H2O + dGDP + trdox  (cytosol)
   Genes: CP170812_1_1000 and CP170812_1_999

20. 2'-Deoxyuridine 5'-diphosphate:oxidized-thioredoxin 2'-oxidoreductase, EC 1.17.4.1
   UDP + trdrd => H2O + dUDP + trdox  (cytosol)
   Genes: CP170812_1_1000 and CP170812_1_999

21. 2'-Deoxycytidine diphosphate:oxidized-thioredoxin 2'-oxidoreductase, EC 1.17.4.1
   CDP + trdrd => H2O + dCDP + trdox  (cytosol)
   Genes: CP170812_1_1000 and CP170812_1_999

Genes: CP170812_1_1000, CP170812_1_999, CP170812_1_2842